# Ethylene Glycol Degradation (SMP0356887)

Organism: Pseudobutyrivibrio ruminis AD2017
Category: Metabolite Pathway / Metabolic
Propagated by homology from SMP0002105

## Description
Ethylene glycol, or 1,2-ethanediol, is used to produce substances such as plastics, solvents, surfactants, explosives and cosmetics. Many of these are discarded into waste treatment and landfills. Both aerobic and anaerobic microorganisms can degrade ethylene glycol. While ethylene glycol cannot be used as a carbon source by wild-type E.coli, it can be utilized by isolated mutant strains. These strains contain two regulatory mutations: a mutation that increases propanediol oxidoreductase levels which functions to metabolize propanediol, and increased activity of Glycolaldehyde dehydrogenase to produce glycolate from glycolaldehyde.